One subsystem of Path2Models BMID000000141672, a genome-scale metabolic model of Buchnera aphidicola subsp. Acyrthosiphon pisum (strain APS): 32 reactions and 4 genes.
The model assigns no subsystems; reactions are grouped by the KEGG pathway of their KEGG reaction, so a group may be only a fragment of its pathway. Arrows are two-way because the pipeline did not curate directions.

1. R07765, EC 1.3.1.93
   H(+) + NADH(2-) + (2E)-Octadecenoyl-[acp] ⇌ Octadecanoyl-[acyl-carrier protein] + NAD(+)  (intracellular)
   Genes: BU265
   KEGG R07765

2. Hexadecanoyl-[acyl-carrier protein]:malonyl-CoA C-acyltransferase(decarboxylating, oxoacyl- and enoyl-reducing), EC 1.3.1.9, 2.3.1.86
   H(+) + NADH(2-) + trans-Hexadec-2-enoyl-[acp] ⇌ NAD(+) + palmitoyl-[acyl-carrier protein]  (intracellular)
   Genes: BU265
   KEGG R04969

3. R07762, EC 2.3.1.179, 2.3.1.199, 2.3.1.41
   CO(2) + 3-Oxostearoyl-[acp] + holo-[acyl-carrier protein] ⇌ carboxyacetyl-[acyl-carrier protein] + palmitoyl-[acyl-carrier protein]  (intracellular)
   Genes: BU092
   KEGG R07762

4. Hexadecanoyl-[acyl-carrier protein:malonyl-CoA C-acyltransferase(decarboxylating, oxoacyl- and enoyl-reducing and thioester-hydrolysing), EC 1.3.1.10, 2.3.1.85
   H(+) + trans-Hexadec-2-enoyl-[acp] + NADPH ⇌ NADP(+) + palmitoyl-[acyl-carrier protein]  (intracellular)
   Genes: BU265
   KEGG R04970

5. R07763, EC 1.1.1.100
   H(+) + 3-Oxostearoyl-[acp] + NADPH ⇌ 3-Hydroxyoctadecanoyl-[acp] + NADP(+)  (intracellular)
   Genes: BU351
   KEGG R07763

6. (3R)-3-Hydroxypalmitoyl-[acyl-carrier-protein]:NADP+ oxidoreductase, EC 1.1.1.100, 2.3.1.85, 2.3.1.86
   H(+) + 3-oxopalmitoyl-[acyl-carrier protein] + NADPH ⇌ (3R)-3-Hydroxypalmitoyl-[acyl-carrier protein] + NADP(+)  (intracellular)
   Genes: BU351
   KEGG R04543

7. (3R)-3-Hydroxytetradecanoyl-[acyl-carrier-protein]:NADP+ oxidoreductase, EC 1.1.1.100, 2.3.1.85, 2.3.1.86
   H(+) + 3-Oxotetradecanoyl-[acp] + NADPH ⇌ (3R)-3-Hydroxytetradecanoyl-[acyl-carrier protein] + NADP(+)  (intracellular)
   Genes: BU351
   KEGG R04566

8. (3R)-3-Hydroxydodecanoyl-[acyl-carrier-protein]:NADP+ oxidoreductase, EC 1.1.1.100, 2.3.1.85, 2.3.1.86
   H(+) + 3-Oxododecanoyl-[acp] + NADPH ⇌ (R)-3-Hydroxydodecanoyl-[acp] + NADP(+)  (intracellular)
   Genes: BU351
   KEGG R04964

9. (3R)-3-Hydroxydecanoyl-[acyl-carrier-protein]:NADP+ oxidoreductase, EC 1.1.1.100, 2.3.1.85, 2.3.1.86
   H(+) + 3-Oxodecanoyl-[acp] + NADPH ⇌ (3R)-3-Hydroxydecanoyl-[acyl-carrier protein] + NADP(+)  (intracellular)
   Genes: BU351
   KEGG R04534

10. (3R)-3-Hydroxyoctanoyl-[acyl-carrier-protein]:NADP+ oxidoreductase, EC 1.1.1.100, 2.3.1.85, 2.3.1.86
   H(+) + 3-Oxooctanoyl-[acp] + NADPH ⇌ (3R)-3-Hydroxyoctanoyl-[acyl-carrier protein] + NADP(+)  (intracellular)
   Genes: BU351
   KEGG R04536

11. (3R)-3-Hydroxyhexanoyl-[acyl-carrier-protein]:NADP+ oxidoreductase, EC 1.1.1.100, 2.3.1.85, 2.3.1.86
   H(+) + 3-Oxohexanoyl-[acp] + NADPH ⇌ (R)-3-Hydroxyhexanoyl-[acp] + NADP(+)  (intracellular)
   Genes: BU351
   KEGG R04953

12. (3R)-3-Hydroxybutanoyl-[acyl-carrier protein]:NADP+ oxidoreductase, EC 1.1.1.100, 2.3.1.85, 2.3.1.86
   H(+) + acetoacetyl-[acyl-carrier protein] + NADPH ⇌ NADP(+) + (3R)-3-Hydroxybutanoyl-[acyl-carrier protein]  (intracellular)
   Genes: BU351
   KEGG R04533

13. Tetradecanoyl-[acyl-carrier protein]:malonyl-CoA C-acyltransferase(decarboxylating, oxoacyl- and enoyl-reducing and thioester-hydrolysing), EC 1.3.1.10, 2.3.1.85
   H(+) + trans-Tetradec-2-enoyl-[acp] + NADPH ⇌ NADP(+) + myristoyl-[acyl-carrier protein]  (intracellular)
   Genes: BU265
   KEGG R04967

14. Tetradecanoyl-[acyl-carrier protein]:malonyl-[acyl-carrier-protein] C-acyltransferase (decarboxylating), EC 2.3.1.179, 2.3.1.180, 2.3.1.41, 2.3.1.85, 2.3.1.86
   CO(2) + 3-oxopalmitoyl-[acyl-carrier protein] + holo-[acyl-carrier protein] ⇌ carboxyacetyl-[acyl-carrier protein] + myristoyl-[acyl-carrier protein]  (intracellular)
   Genes: BU092
   KEGG R04968

15. dodecanoyl-[acyl-carrier-protein]:malonyl-[acyl-carrier-protein] C-acyltransferase (decarboxylating), EC 2.3.1.179, 2.3.1.180, 2.3.1.41, 2.3.1.85, 2.3.1.86
   CO(2) + 3-Oxotetradecanoyl-[acp] + holo-[acyl-carrier protein] ⇌ carboxyacetyl-[acyl-carrier protein] + a dodecanoyl-[acp]  (intracellular)
   Genes: BU092
   KEGG R04726

16. Dodecanoyl-[acyl-carrier protein]:malonyl-CoA C-acyltransferase(decarboxylating, oxoacyl- and enoyl-reducing), EC 1.3.1.9, 2.3.1.86
   H(+) + NADH(2-) + trans-Dodec-2-enoyl-[acp] ⇌ a dodecanoyl-[acp] + NAD(+)  (intracellular)
   Genes: BU265
   KEGG R04724

17. Dodecanoyl-[acyl-carrier protein]: malonyl-CoA C-acyltransferase(decarboxylating, oxoacyl- and enoyl-reducing and thioester-hydrolysing), EC 1.3.1.10, 2.3.1.85
   H(+) + trans-Dodec-2-enoyl-[acp] + NADPH ⇌ NADP(+) + a dodecanoyl-[acp]  (intracellular)
   Genes: BU265
   KEGG R04725

18. Decanoyl-[acyl-carrier protein]:malonyl-CoA C-acyltransferase(decarboxylating, oxoacyl- and enoyl-reducing and thioester-hydrolysing), EC 1.3.1.10, 2.3.1.85
   H(+) + trans-Dec-2-enoyl-[acp] + NADPH ⇌ decanoyl-[acyl-carrier protein] + NADP(+)  (intracellular)
   Genes: BU265
   KEGG R04962

19. Decanoyl-[acyl-carrier protein]:malonyl-[acyl-carrier-protein] C-acyltransferase (decarboxylating), EC 2.3.1.179, 2.3.1.180, 2.3.1.41, 2.3.1.85, 2.3.1.86
   CO(2) + 3-Oxododecanoyl-[acp] + holo-[acyl-carrier protein] ⇌ decanoyl-[acyl-carrier protein] + carboxyacetyl-[acyl-carrier protein]  (intracellular)
   Genes: BU092
   KEGG R04963

20. Decanoyl-[acyl-carrier protein]:malonyl-CoA C-acyltransferase(decarboxylating, oxoacyl- and enoyl-reducing), EC 1.3.1.9, 2.3.1.86
   H(+) + NADH(2-) + trans-Dec-2-enoyl-[acp] ⇌ decanoyl-[acyl-carrier protein] + NAD(+)  (intracellular)
   Genes: BU265
   KEGG R04961

21. Tetradecanoyl-[acyl-carrier protein]:malonyl-CoA C-acyltransferase(decarboxylating, oxoacyl- and enoyl-reducing), EC 1.3.1.9, 2.3.1.86
   H(+) + NADH(2-) + trans-Tetradec-2-enoyl-[acp] ⇌ myristoyl-[acyl-carrier protein] + NAD(+)  (intracellular)
   Genes: BU265
   KEGG R04966

22. Octanoyl-[acyl-carrier protein]:malonyl-CoA C-acyltransferase(decarboxylating, oxoacyl- and enoyl-reducing), EC 1.3.1.9, 2.3.1.86
   H(+) + NADH(2-) + trans-Oct-2-enoyl-[acp] ⇌ NAD(+) + octanoyl-[acyl-carrier protein]  (intracellular)
   Genes: BU265
   KEGG R04958

23. Hexanoyl-[acyl-carrier protein]:malonyl-CoA C-acyltransferase(decarboxylating, oxoacyl- and enoyl-reducing), EC 1.3.1.9, 2.3.1.86
   H(+) + NADH(2-) + trans-Hex-2-enoyl-[acp] ⇌ Hexanoyl-[acp] + NAD(+)  (intracellular)
   Genes: BU265
   KEGG R04955

24. hexanoyl-[acyl-carrier protein]:malonyl-[acyl-carrier-protein] C-acyltransferase (decarboxylating), EC 2.3.1.179, 2.3.1.180, 2.3.1.41, 2.3.1.85, 2.3.1.86
   CO(2) + 3-Oxooctanoyl-[acp] + holo-[acyl-carrier protein] ⇌ carboxyacetyl-[acyl-carrier protein] + Hexanoyl-[acp]  (intracellular)
   Genes: BU092
   KEGG R04957

25. Hexanoyl-[acyl-carrier protein]:oxoacyl- and enoyl-reducing and thioester-hydrolysing), EC 1.3.1.10, 2.3.1.85
   H(+) + trans-Hex-2-enoyl-[acp] + NADPH ⇌ Hexanoyl-[acp] + NADP(+)  (intracellular)
   Genes: BU265
   KEGG R04956

26. Octanoyl-[acyl-carrier protein]:malonyl-CoA C-acyltransferase(decarboxylating, oxoacyl- and enoyl-reducing and thioester-hydrolysing), EC 1.3.1.10, 2.3.1.85
   H(+) + trans-Oct-2-enoyl-[acp] + NADPH ⇌ NADP(+) + octanoyl-[acyl-carrier protein]  (intracellular)
   Genes: BU265
   KEGG R04959

27. Butyryl-[acyl-carrier protein]:malonyl-CoA C-acyltransferase(decarboxylating, oxoacyl- and enoyl-reducing and thioester-hydrolysing), EC 1.3.1.10
   H(+) + But-2-enoyl-[acyl-carrier protein] + NADPH ⇌ Butyryl-[acp] + NADP(+)  (intracellular)
   Genes: BU265
   KEGG R04430

28. butyryl-[acyl-carrier protein]:malonyl-[acyl-carrier-protein] C-acyltransferase (decarboxylating), EC 2.3.1.179, 2.3.1.180, 2.3.1.41, 2.3.1.85, 2.3.1.86
   CO(2) + 3-Oxohexanoyl-[acp] + holo-[acyl-carrier protein] ⇌ carboxyacetyl-[acyl-carrier protein] + Butyryl-[acp]  (intracellular)
   Genes: BU092
   KEGG R04952

29. Butyryl-[acyl-carrier protein]:malonyl-CoA C-acyltransferase(decarboxylating, oxoacyl- and enoyl-reducing), EC 1.3.1.9, 2.3.1.86
   H(+) + NADH(2-) + But-2-enoyl-[acyl-carrier protein] ⇌ Butyryl-[acp] + NAD(+)  (intracellular)
   Genes: BU265
   KEGG R04429

30. Octanoyl-[acyl-carrier protein]:malonyl-[acyl-carrier-protein] C-acyltransferase (decarboxylating), EC 2.3.1.179, 2.3.1.180, 2.3.1.41, 2.3.1.85, 2.3.1.86
   CO(2) + 3-Oxodecanoyl-[acp] + holo-[acyl-carrier protein] ⇌ carboxyacetyl-[acyl-carrier protein] + octanoyl-[acyl-carrier protein]  (intracellular)
   Genes: BU092
   KEGG R04960

31. Acyl-[acyl-carrier-protein]:malonyl-[acyl-carrier-protein] C-acyltransferase (decarboxylating), EC 2.3.1.179, 2.3.1.180, 2.3.1.41, 2.3.1.85, 2.3.1.86
   acetyl-[acyl-carrier protein] + carboxyacetyl-[acyl-carrier protein] ⇌ acetoacetyl-[acyl-carrier protein] + CO(2) + holo-[acyl-carrier protein]  (intracellular)
   Genes: BU092
   KEGG R04355

32. acetyl-CoA:[acyl-carrier-protein] S-acetyltransferase, EC 2.3.1.179, 2.3.1.180, 2.3.1.38, 2.3.1.41, 2.3.1.85, 2.3.1.86
   CoA + acetyl-[acyl-carrier protein] ⇌ acetyl-CoA(4-) + holo-[acyl-carrier protein]  (intracellular)
   Genes: MetaCyc_MONOMER_6025
   KEGG R01624

Subsystem: Fatty acid biosynthesis